One subsystem of Path2Models BMID000000142234, a genome-scale metabolic model of Mannheimia haemolytica M42548: 2 reactions and 1 gene.
The model assigns no subsystems; reactions are grouped by the KEGG pathway of their KEGG reaction, so a group may be only a fragment of its pathway. Arrows are two-way because the pipeline did not curate directions.

reaction | equation | compartment | EC | gene rule | PMID
1-hydroxymethylnaphthalene:NAD+ oxidoreductase | H(+) + NADH(2-) + 1-naphthaldehyde ⇌ (1-naphthyl)methanol + NAD(+) | intracellular | 1.1.1.1 | MHH_c26180 | -
(2-naphthyl)methanol:NAD+ oxidoreductase | H(+) + NADH(2-) + 2-naphthaldehyde ⇌ (2-naphthyl)methanol + NAD(+) | intracellular | 1.1.1.1, 1.1.1.90 | MHH_c26180 | -

Subsystem: Naphthalene degradation